Shewanella_oneidensis_MR-1_SEED_model (yw595/SEED): Exchange and demand reactions
Organism: Shewanella oneidensis
85 reactions.

Boundary reactions, extracellular, both ways: (CH3)3N; Urea; Uridine; Deoxyinosine; Na+_Na; met-L-ala-L; H2S2O3; L-Isoleucine; L-Tyrosine; HYXN; Thymidine; Deoxycytidine; Ca2+; Vitamin B12r; H2O; ala-L-glu-L; D-Glucose; chromate; Deoxyuridine; gly-asp-L; (CH3)3NO; Gly-Cys; Fumarate; Myristic acid; gly-pro-L; L-Lactate; Sulfate; Succinate; Cytidine; L-Glutamate; Gly-Phe; Acetoacetate; Uracil; Vitamin B12; Ornithine; L-Valine; Phosphate; Gly-Tyr; NH3; L-Tryptophan; L-Lysine; 5-Methylthio-D-ribose; Fe2+; Mn2+; Gly-Met; Mg_Mg; PPi; ala-L-Thr-L; L-Serine; ocdca; H+; Zn2+; Gly-Leu; Co2+; Gly-Gln; L-Leucine; Deoxyadenosine; Ala-Leu; O2; Cu2+; Palmitate; Cd2+; Butyrate; Molybdate; Cbl; Hg2+; CO2; L-alanylglycine; K+; Ala-His; Spermidine; Cl-; ala-L-asp-L; Adenosine; gly-glu-L; Deoxyguanosine; Formate; gly-asn-L; fe3; Putrescine; Inosine; Pb; Cys-Gly; Ala-Gln.
Boundary reactions, cytosol, both ways: Biomass.